# Integrated stress response (ISR) signaling pathway - Sphingorhabdus sp. SMR4y
KEGG pathway sfla04156
Organism: Sphingorhabdus sp. SMR4y (Prokaryotes > Bacteria > Alphaproteobacteria > Sphingorhabdus)
Projected from a reference pathway through KEGG orthologs, so not all of it need apply to this organism.
Class: Cellular Processes > Cell growth and death

Genes:
SPHFLASMR4Y_00996: tRNA-Met [K14230]
SPHFLASMR4Y_01006: tRNA-Met [K14230]
SPHFLASMR4Y_01473: tRNA-Met [K14230]
SPHFLASMR4Y_01481: tRNA-Met [K14230]
dnaK (SPHFLASMR4Y_00173): molecular chaperone DnaK [K04043]
groEL (SPHFLASMR4Y_02177): molecular chaperone GroEL [K04077; EC 5.6.1.7]
